# Cardiolipin Biosynthesis CL(18:2(9Z,12Z)/16:0/20:2(11Z,14Z)/16:0) (SMP0656745)

Organism: Rattus norvegicus
Category: Metabolite Pathway / Metabolic
Propagated by homology from SMP0216924

## Description
Cardiolipin (CL) is an important component of the inner mitochondrial membrane where it constitutes about 20% of the total lipid composition. It is essential for the optimal function of numerous enzymes that are involved in mitochondrial energy metabolism (Wikipedia). Cardiolipin biosynthesis occurs mainly in the mitochondria, but there also exists an alternative synthesis route for CDP-diacylglycerol that takes place in the endoplasmic reticulum. This second route may supplement this pathway. All membrane-localized enzymes are coloured dark green in the image. First, dihydroxyacetone phosphate (or glycerone phosphate) from glycolysis is used by the cytosolic enzyme glycerol-3-phosphate dehydrogenase [NAD(+)] to synthesize sn-glycerol 3-phosphate. Second, the mitochondrial outer membrane enzyme glycerol-3-phosphate acyltransferase esterifies an acyl-group to the sn-1 position of sn-glycerol 3-phosphate to form 1-acyl-sn-glycerol 3-phosphate (lysophosphatidic acid or LPA). Third, the enzyme 1-acyl-sn-glycerol-3-phosphate acyltransferase converts LPA into phosphatidic acid (PA or 1,2-diacyl-sn-glycerol 3-phosphate) by esterifying an acyl-group to the sn-2 position of the glycerol backbone. PA is then transferred to the inner mitochondrial membrane to continue cardiolipin synthesis. Fourth, magnesium-dependent phosphatidate cytidylyltransferase catalyzes the conversion of PA into CDP-diacylglycerol. Fifth, CDP-diacylglycerol--glycerol-3-phosphate 3-phosphatidyltransferase synthesizes phosphatidylglycerophosphate (PGP). Sixth, phosphatidylglycerophosphatase and protein-tyrosine phosphatase dephosphorylates PGP to form phosphatidylglycerol (PG). Last, cardiolipin synthase catalyzes the synthesis of cardiolipin by transferring a phosphatidyl group from a second CDP-diacylglycerol to PG. It requires a divalent metal cation cofactor.

## References
PMID 15057822, PMID 22673903, PMID 15489334, PMID 15632090